Path2Models BMID000000141550: Styrene degradation
Organism: Carboxydothermus hydrogenoformans (strain Z-2901 / DSM 6008)
1 reaction and 1 gene.
The model assigns no subsystems; reactions are grouped by the KEGG pathway of their KEGG reaction, so a group may be only a fragment of its pathway. Arrows are two-way because the pipeline did not curate directions.

1. 4-fumarylacetoacetate fumarylhydrolase (MNXR2339_i), EC 3.7.1.2
   H2O + 4-fumarylacetoacetate(2-) <=> H(+) + acetoacetate + fumarate(2-)  (intracellular)
   Genes: MetaCyc_GJCN_1811_MONOMER